AGORA 1.03 Citrobacter freundii UCI 31: Tyrosine metabolism
Organism: Citrobacter freundii UCI 31
7 reactions and 21 genes.

- 3,4-Dihydroxymandelaldehyde + proton + Nicotinamide adenine dinucleotide - reduced <-> 3,4-Dihydroxyphenylethyleneglycol + Nicotinamide adenine dinucleotide in the cytosol. 3, 4-Dihydroxyphenylethyleneglycol:NAD+ Oxidoreductase (EC 1.1.1.1), encoded by g.212102.CDS.4887 or g.212102.CDS.4314 or g.212102.CDS.2797 or g.212102.CDS.3459 or g.212102.CDS.949 or g.212102.CDS.2307.
- L-dopa + proton -> carbon dioxide + dopaminium(1+) in the cytosol. 3-Hydroxy-L-Tyrosine Carboxy-Lyase (EC 4.1.1.28), encoded by g.212102.CDS.4557.
- 2,4-Dihydroxyhept-2-enedioate -> pyruvate + Succinic semialdehyde in the cytosol. 2,4-dihydroxyhept-2-ene-1,7-dioic acid aldolase (EC 4.1.2, 4.1.2.52), encoded by g.212102.CDS.3658.
- Nicotinamide adenine dinucleotide + Prephenate -> 3-(4-hydroxyphenyl)pyruvate + carbon dioxide + Nicotinamide adenine dinucleotide - reduced in the cytosol. prephenate dehydrogenase (EC 1.3.1.12), encoded by g.212102.CDS.3966.
- 2-Oxoglutarate + L-tyrosine <-> 3-(4-hydroxyphenyl)pyruvate + L-glutamate(1-) in the cytosol. Tyrosine Transaminase (EC 2.6.1.1, 2.6.1.5, 2.6.1.57), encoded by (g.212102.CDS.3758 or g.212102.CDS.2878 or g.212102.CDS.1341 or g.212102.CDS.780 or g.212102.CDS.2651 or g.212102.CDS.898 or g.212102.CDS.2740 or g.212102.CDS.300 or g.212102.CDS.256 or g.212102.CDS.969) or g.212102.CDS.10 or (unknown gene and g.212102.CDS.2743).
- Nicotinamide adenine dinucleotide phosphate + Prephenate -> 3-(4-hydroxyphenyl)pyruvate + carbon dioxide + Nicotinamide adenine dinucleotide phosphate - reduced in the cytosol. PrephenateNADP+ oxidoreductase(decarboxylating) (EC 1.3.1.13), encoded by g.212102.CDS.3966.
- proton + L-tyrosine -> carbon dioxide + tyraminium in the cytosol. L-Tyrosine Carboxy-Lyase (EC 4.1.1.25, 4.1.1.28), encoded by g.212102.CDS.4557.

Genes: g.212102.CDS.4887, g.212102.CDS.4314, g.212102.CDS.2797, g.212102.CDS.3459, g.212102.CDS.949, g.212102.CDS.2307, g.212102.CDS.4557, g.212102.CDS.3658, g.212102.CDS.3966, g.212102.CDS.3758, g.212102.CDS.2878, g.212102.CDS.1341, g.212102.CDS.780, g.212102.CDS.2651, g.212102.CDS.898, g.212102.CDS.2740, g.212102.CDS.300, g.212102.CDS.256, g.212102.CDS.969, g.212102.CDS.10, g.212102.CDS.2743